TCA cycle in an organism or community that the file does not name
Subsystem of SRR9206372.asm1 (Gibbons-Lab/2021_microbiome_course_data), a genome-scale metabolic model of an organism or community that the file does not name. It holds 3 reactions and 5 genes.
The model file names no subsystems; reactions are grouped by the subsystem or pathway that their identifiers have in BiGG, VMH, KEGG or MetaCyc, so a group may be only a fragment of its pathway.

reaction | equation | compartment | EC | gene rule | PMID
OOR3r: 2-oxoglutarate synthase (rev) | 2-Oxoglutarate + CoA + Oxidized ferredoxin => H+ + CO2 + Reduced ferredoxin + Succinyl-CoA | cytosol | 1.2.7.3 | k141_24_261 and k141_24_262 | -
PC: Pyruvate carboxylase | ATP + Bicarbonate + Pyruvate => ADP + H+ + Oxaloacetate + Phosphate | cytosol | 6.4.1.1 | k141_24_39 | -
PDHcr: Pyruvate dehydrogenase (dihydrolipoamide dehydrogenase) reversible | Dihydrolipoamide + NAD+ => H+ + Lipoamide + NADH | cytosol | 1.8.1.4 | k141_16_172 or k141_7_1 | -